Galactose metabolism in Enterococcus faecalis B4148
Subsystem of AGORA2 Enterococcus faecalis B4148, a genome-scale metabolic model of Enterococcus faecalis B4148, version 2.01. It holds 8 reactions and 13 genes.

1. galactose-6-phosphate isomerase (GAL6PI), EC 5.3.1.26
   6-Phospho-D-galactose <=> D-Tagatose 6-phosphate  (cytosol)
   Genes: SQ9_RS11980 or SQ9_RS11975
   MetaNetX MNXR55526

2. b-galactosidase (LACZ), EC 3.2.1.23
   H2O + Lactose => D-Galactose + D-glucose  (cytosol)
   Genes: SQ9_RS11840
   MetaNetX MNXR93705

3. Galactokinase (GALK), EC 2.7.1.6
   ATP + D-Galactose => ADP + D-galactopyranose 1-phosphate + H+  (cytosol)
   Genes: SQ9_RS08305
   MetaNetX MNXR32659

4. Galactose-1-Phosphate Uridylyltransferase (GALT), EC 2.7.7.10, 2.7.7.64
   D-galactopyranose 1-phosphate + H+ + UTP <=> Diphosphate + UDP-D-galactose(2-)  (cytosol)
   Genes: SQ9_RS16335 or SQ9_RS08315
   Rhea 14212; KEGG R00502; MetaNetX MNXR100014

5. UDPglucose 4-Epimerase (UDPG4E), EC 5.1.3.2
   UDPglucose <=> UDP-D-galactose(2-)  (cytosol)
   Genes: SQ9_RS13600 or SQ9_RS08310 or SQ9_RS06205 or SQ9_RS16340
   KEGG R00291; MetaNetX MNXR105057

6. UDPglucose-Hexose-1-Phosphate Uridylyltransferase (UGLT), EC 2.7.7.12
   D-galactopyranose 1-phosphate + UDPglucose <=> D-Glucose 1-phosphate + UDP-D-galactose(2-)  (cytosol)
   KEGG R00955; MetaNetX MNXR105090

7. UTP-Glucose-1-Phosphate Uridylyltransferase (GALU), EC 2.7.7.9
   D-Glucose 1-phosphate + H+ + UTP <=> Diphosphate + UDPglucose  (cytosol)
   Genes: SQ9_RS11565
   MetaNetX MNXR69105

8. Tagatose-bisphosphate aldolase (TGBPA), EC 4.1.2.40
   D-Tagatose 1,6-biphosphate <=> Dihydroxyacetone phosphate + Glyceraldehyde 3-phosphate  (cytosol)
   Genes: SQ9_RS11850 or SQ9_RS06455
   MetaNetX MNXR51075

Genes: SQ9_RS11980, SQ9_RS11975, SQ9_RS08305, SQ9_RS16335, SQ9_RS08315, SQ9_RS11565, SQ9_RS11840, SQ9_RS11850, SQ9_RS06455, SQ9_RS13600, SQ9_RS08310, SQ9_RS06205, SQ9_RS16340